SRR9206185.asm1 (Gibbons-Lab/2021_microbiome_course_data): Folate biosynthesis
Organism: an organism or community that the file does not name
6 reactions and 4 genes.
The model file names no subsystems; reactions are grouped by the subsystem or pathway that their identifiers have in BiGG, VMH, KEGG or MetaCyc, so a group may be only a fragment of its pathway.

reaction | equation | compartment | EC | gene rule | PMID
DACL | 4-aminobenzoate-glutamate + H2O + H+ ⇌ 4-Aminobenzoate + D-Glutamate | cytosol | - | - | -
Dihydropteroate synthase | 2 Amino 4 hydroxy 6 hydroxymethyl 7 8 dihydropteridine + 4-Aminobenzoate → Dihydropteroate + H2O | cytosol | - | k141_103_143 | -
Dihydrofolate:NAD+ oxidoreductase | Folate + H+ + Nicotinamide adenine dinucleotide - reduced → 7,8-Dihydrofolate + Nicotinamide adenine dinucleotide | cytosol | 1.5.1.3 | k141_149_106 | -
Dihydroneopterin aldolase | Dihydroneopterin → 2 Amino 4 hydroxy 6 hydroxymethyl 7 8 dihydropteridine + Glycolaldehyde | cytosol | - | k141_117_208 or k141_52_42 | -
5,6,7,8-Tetrahydrofolate:NAD+ oxidoreductase | Folate + 2 H+ + 2 Nicotinamide adenine dinucleotide - reduced → 2 Nicotinamide adenine dinucleotide + 5,6,7,8-Tetrahydrofolate | cytosol | 1.5.1.3 | k141_149_106 | -
5,6,7,8-Tetrahydrofolate:NADP+ oxidoreductase | Folate + 2 H+ + 2 Nicotinamide adenine dinucleotide phosphate - reduced → 2 Nicotinamide adenine dinucleotide phosphate + 5,6,7,8-Tetrahydrofolate | cytosol | 1.5.1.3 | k141_149_106 | -